. (ModelSEED/MicrobiomeNotebooks): Fructose and mannose metabolism
Organism: Olsenella uli DSM 7084
5 reactions and 12 genes.
The model file names no subsystems; reactions are grouped by the subsystem or pathway that their identifiers have in BiGG, VMH, KEGG or MetaCyc, so a group may be only a fragment of its pathway.

1. Protein-N(pai)-phosphohistidine:sugar N(pai)-phosphotransferase (rxn06578_c0), EC 2.7.1.69
   L-Sorbose + Protein N-pros-phosphohistidine <=> L-Sorbose 1P + Protein histidine  (cytosol)
   Genes: JJBAFO_00615 or JJBAFO_01610 or JJBAFO_06600 or JJBAFO_07405

2. ATP:D-fructose-1-phosphate 6-phosphotransferase (rxn01492_c0), EC 2.7.1.56
   ATP + D-fructose-1-phosphate => ADP + H+ + D-fructose-1,6-bisphosphate  (cytosol)
   Genes: JJBAFO_00040 or JJBAFO_01280 or JJBAFO_02150

3. D-Fructose 1-phosphate D-glyceraldehyde-3-phosphate-lyase (rxn01870_c0), EC 4.1.2.13
   D-fructose-1-phosphate <=> Glycerone-phosphate + D-Glyceraldehyde  (cytosol)
   Genes: JJBAFO_00545 or JJBAFO_00600 or JJBAFO_03405

4. D-Glucitol:NAD+ 2-oxidoreductase (rxn00634_c0), EC 1.1.1.124, 1.1.1.138, 1.1.1.14
   NAD + Sorbitol <=> NADH + H+ + D-Fructose  (cytosol)
   Genes: JJBAFO_06610

5. D-Mannose 6-phosphate 1,6-phosphomutase (rxn01329_c0), EC 5.4.2.8
   D-mannose-6-phosphate <=> D-Mannose1-phosphate  (cytosol)
   Genes: JJBAFO_03250